SRR9274935.asm1 (Gibbons-Lab/2021_microbiome_course_data): Cofactor and Prosthetic Group Biosynthesis
Organism: an organism or community that the file does not name
105 reactions and 70 genes.
The model file names no subsystems; reactions are grouped by the subsystem or pathway that their identifiers have in BiGG, VMH, KEGG or MetaCyc, so a group may be only a fragment of its pathway.

reaction | equation | compartment | EC | gene rule | PMID
4-amino-4-deoxychorismate synthase | Chorismate + L-Glutamine => 4-amino-4-deoxychorismate + L-Glutamate | cytosol | 2.6.1.85 | k141_64_8 or k141_68_15 or (k141_64_8 and k141_68_15) | -
4-aminobenzoate synthase | 4-amino-4-deoxychorismate => 4-Aminobenzoate + H+ + Pyruvate | cytosol | 4.1.3.38 | k141_68_15 | -
Dihydropteroate synthase | 4-Aminobenzoate + 6-hydroxymethyl-dihydropterin pyrophosphate => Dihydropteroate + Diphosphate | cytosol | 2.5.1.15 | k141_19_162 | -
Dihydrofolate synthase | ATP + Dihydropteroate + L-Glutamate => ADP + 7,8-Dihydrofolate + H+ + Phosphate | cytosol | 6.3.2.12, 6.3.2.17 | k141_56_149 | -
Dihydrofolate reductase | 7,8-Dihydrofolate + H+ + Nicotinamide adenine dinucleotide phosphate - reduced <=> Nicotinamide adenine dinucleotide phosphate + 5,6,7,8-Tetrahydrofolate | cytosol | 1.5.1.3 | k141_19_142 or k141_19_143 or k141_19_162 | -
1-deoxy-D-xylulose 5-phosphate synthase | Glyceraldehyde 3-phosphate + H+ + Pyruvate => CO2 + 1-deoxy-D-xylulose 5-phosphate | cytosol | 2.2.1.7 | k141_53_23 | -
1-deoxy-D-xylulose reductoisomerase | 1-deoxy-D-xylulose 5-phosphate + H+ + Nicotinamide adenine dinucleotide phosphate - reduced => 2-C-methyl-D-erythritol 4-phosphate + Nicotinamide adenine dinucleotide phosphate | cytosol | 1.1.1.267 | k141_8_128 | -
2-C-methyl-D-erythritol 4-phosphate cytidylyltransferase | 2-C-methyl-D-erythritol 4-phosphate + CTP + H+ => 4-(cytidine 5'-diphospho)-2-C-methyl-D-erythritol + Diphosphate | cytosol | 2.7.7.60 | k141_33_13 | -
4-(cytidine 5'-diphospho)-2-C-methyl-D-erythritol kinase | 4-(cytidine 5'-diphospho)-2-C-methyl-D-erythritol + ATP => 2-phospho-4-(cytidine 5'-diphospho)-2-C-methyl-D-erythritol + ADP + H+ | cytosol | 2.7.1.148 | k141_5_46 | -
2-C-methyl-D-erythritol 2,4-cyclodiphosphate synthase | 2-phospho-4-(cytidine 5'-diphospho)-2-C-methyl-D-erythritol => 2-C-methyl-D-erythritol 2,4-cyclodiphosphate + CMP | cytosol | 4.6.1.12 | k141_53_158 | -
2C-methyl-D-erythritol 2,4 cyclodiphosphate dehydratase | 2-C-methyl-D-erythritol 2,4-cyclodiphosphate + Nicotinamide adenine dinucleotide - reduced => 1-hydroxy-2-methyl-2-(E)-butenyl 4-diphosphate + H2O + Nicotinamide adenine dinucleotide | cytosol | - | k141_8_129 | -
1-hydroxy-2-methyl-2-(E)-butenyl 4-diphosphate reductase (dmpp) | 1-hydroxy-2-methyl-2-(E)-butenyl 4-diphosphate + H+ + Nicotinamide adenine dinucleotide - reduced => Dimethylallyl diphosphate + H2O + Nicotinamide adenine dinucleotide | cytosol | 1.17.1.2 | k141_53_163 or k141_56_141 | -
Dimethylallyltranstransferase | Dimethylallyl diphosphate + Isopentenyl diphosphate => Geranyl diphosphate + Diphosphate | cytosol | 2.5.1.1 | k141_56_75 | -
Geranyltranstransferase | Geranyl diphosphate + Isopentenyl diphosphate => Farnesyl diphosphate + Diphosphate | cytosol | 2.5.1.10 | k141_56_75 or k141_8_132 | -
Octaprenyl pyrophosphate synthase | Farnesyl diphosphate + 5 Isopentenyl diphosphate => All-trans-Octaprenyl diphosphate + 5 Diphosphate | cytosol | 2.5.1.90 | k141_56_75 | -
1,4-dihydroxy-2-naphthoate octaprenyltransferase | 1,4-Dihydroxy-2-naphthoate + All-trans-Octaprenyl diphosphate => 2-Demethylmenaquinone 8 + CO2 + H+ + Diphosphate | cytosol | - | k141_19_131 | -
1,4-dihydroxy-2-naphthoate octaprenyltransferase | 1,4-Dihydroxy-2-naphthoate + H+ + All-trans-Octaprenyl diphosphate => 2-Demethylmenaquinol 8 + CO2 + Diphosphate | cytosol | 2.5.1.74 | k141_19_131 | -
Hydroxybenzoate octaprenyltransferase | 4-Hydroxybenzoate + All-trans-Octaprenyl diphosphate => 3-Octaprenyl-4-hydroxybenzoate + Diphosphate | cytosol | 2.5.1.39 | - | -
Octaprenyl-hydroxybenzoate decarboxylase | 3-Octaprenyl-4-hydroxybenzoate + H+ => 2-Octaprenylphenol + CO2 | cytosol | 4.1.1.98 | - | -
2-Octaprenylphenol hydroxylase | 2-Octaprenylphenol + 0.5 O2 => 2-Octaprenyl-6-hydroxyphenol | cytosol | - | k141_18_86 | -
Undecaprenyl diphosphate synthase | Farnesyl diphosphate + 8 Isopentenyl diphosphate + H+ => 8 Diphosphate + Undecaprenyl diphosphate | cytosol | 2.5.1.31 | k141_8_132 | -
1-hydroxy-2-methyl-2-(E)-butenyl 4-diphosphate reductase (ipdp) | 1-hydroxy-2-methyl-2-(E)-butenyl 4-diphosphate + H+ + Nicotinamide adenine dinucleotide - reduced => H2O + Isopentenyl diphosphate + Nicotinamide adenine dinucleotide | cytosol | 1.17.1.2 | k141_53_163 or k141_56_141 | -
Thiazole phosphate synthesis | ATP + L-Cysteine + 1-deoxy-D-xylulose 5-phosphate + L-Tyrosine => 4-Hydroxy-benzyl alcohol + 4-Methyl-5-(2-phosphoethyl)-thiazole + L-Alanine + AMP + CO2 + H2O + H+ + Diphosphate | cytosol | - | k141_53_102 or k141_53_103 or k141_56_124 or (k141_53_102 and k141_53_103) or (k141_53_102 and k141_56_124) or (k141_53_103 and k141_56_124) or (k141_53_102 and k141_53_103 and k141_56_124) | -
Thiamine-phosphate diphosphorylase | 2-Methyl-4-amino-5-hydroxymethylpyrimidine diphosphate + 4-Methyl-5-(2-phosphoethyl)-thiazole + H+ => Diphosphate + Thiamin monophosphate | cytosol | 2.5.1.3 | k141_8_144 or k141_8_146 | -
Thiamine-phosphate kinase | ATP + Thiamin monophosphate => ADP + Thiamine diphosphate | cytosol | 2.7.4.16 | - | -
Thiamin pyrophosphatase | H2O + Thiamine diphosphate => H+ + Phosphate + Thiamin monophosphate | cytosol | 3.6.1.-, 3.6.1.15 | k141_10_33 | -
Alanine transaminase | L-Alanine + Pyridoxal 5'-phosphate => Pyridoxamine 5'-phosphate + Pyruvate | cytosol | - | k141_53_124 | -
Hypothetical enyme | H2O + Pyridoxamine 5'-phosphate => Phosphate + Pyridoxamine | cytosol | 3.1.3.74 | - | -
Pyridoxamine kinase | ATP + Pyridoxamine => ADP + H+ + Pyridoxamine 5'-phosphate | cytosol | 2.7.1.35 | k141_30_11 | -
Pyridoxamine 5'-phosphate oxidase | H2O + O2 + Pyridoxamine 5'-phosphate => Hydrogen peroxide + Ammonium + Pyridoxal 5'-phosphate | cytosol | 1.4.3.5 | - | -
D-alanine transaminase | D-Alanine + Pyridoxal 5'-phosphate => Pyridoxamine 5'-phosphate + Pyruvate | cytosol | - | k141_53_124 | -
Pyridoxal 5-phosphate phosphatase | H2O + Pyridoxal 5'-phosphate => Phosphate + Pyridoxal | cytosol | 3.1.3.74 | k141_68_37 | -
Pyridoxal 5-phosphate synthase | Glyceraldehyde 3-phosphate + L-Glutamine + D-Ribulose 5-phosphate <=> L-Glutamate + 3 H2O + H+ + Phosphate + Pyridoxal 5'-phosphate | cytosol | 4.3.3.6 | k141_53_10 or (k141_53_10 and k141_53_11) | -
Glutamyl-tRNA synthetase | ATP + L-Glutamate + TRNA (Glu) => AMP + L-Glutamyl-tRNA(Glu) + Diphosphate | cytosol | 6.1.1.17, 6.1.1.24 | k141_57_2 | -
Glutamyl-tRNA reductase | L-Glutamyl-tRNA(Glu) + H+ + Nicotinamide adenine dinucleotide phosphate - reduced => L-Glutamate 1-semialdehyde + Nicotinamide adenine dinucleotide phosphate + TRNA (Glu) | cytosol | 1.2.1.70 | - | -
Glutamate-1-semialdehyde aminotransferase | L-Glutamate 1-semialdehyde <=> 5-Amino-4-oxopentanoate | cytosol | 5.4.3.8 | k141_5_14 | -
Porphobilinogen synthase | 2 5-Amino-4-oxopentanoate => 2 H2O + H+ + Porphobilinogen | cytosol | 4.2.1.24 | - | -
Hydroxymethylbilane synthase | H2O + 4 Porphobilinogen => Hydroxymethylbilane + 4 Ammonium | cytosol | 2.5.1.61, 4.3.1.8 | - | -
Uroporphyrinogen-III synthase | Hydroxymethylbilane => H2O + Uroporphyrinogen III | cytosol | 4.2.1.75 | - | -
Uroporphyrinogen decarboxylase (uroporphyrinogen III) | 4 H+ + Uroporphyrinogen III => 4 CO2 + Coproporphyrinogen III | cytosol | 4.1.1.37 | - | -
Coproporphyrinogen oxidase (O2 required) | Coproporphyrinogen III + 2 H+ + O2 => 2 CO2 + 2 H2O + Protoporphyrinogen IX | cytosol | 1.3.3.3 | k141_39_81 | -
Protoporphyrinogen oxidase (aerobic) | 1.5 O2 + Protoporphyrinogen IX => 3 H2O + Protoporphyrin | cytosol | 1.3.3.4 | - | -
Ferrochelatase | Fe2+ + Protoporphyrin => 2 H+ + Protoheme | cytosol | 4.99.1.1 | - | -
Oxygen Independent coproporphyrinogen-III oxidase | 2 S-Adenosyl-L-methionine + Coproporphyrinogen III => 2 CO2 + 2 5'-Deoxyadenosine + 2 L-Methionine + Protoporphyrinogen IX | cytosol | 1.3.98.3, 1.3.99.22 | k141_39_81 | -
5'-deoxyadenosine nuclosidase | 5'-Deoxyadenosine + H2O => 5'-deoxyribose + Adenine | cytosol | - | k141_33_19 | -
4-amino-2-methyl-5-phosphomethylpyrimidine synthetase | 5-amino-1-(5-phospho-D-ribosyl)imidazole + H2O + Nicotinamide adenine dinucleotide => 4-Amino-2-methyl-5-phosphomethylpyrimidine + 2 Formate + 3 H+ + Nicotinamide adenine dinucleotide - reduced | cytosol | - | k141_8_146 | -
Phosphomethylpyrimidine kinase | 4-Amino-2-methyl-5-phosphomethylpyrimidine + ATP => 2-Methyl-4-amino-5-hydroxymethylpyrimidine diphosphate + ADP | cytosol | 2.7.4.7 | k141_30_11 or k141_8_144 | -
5-amino-6-(5-phosphoribosylamino)uracil reductase | 5-Amino-6-(5'-phosphoribosylamino)uracil + H+ + Nicotinamide adenine dinucleotide phosphate - reduced => 5-Amino-6-(5'-phosphoribitylamino)uracil + Nicotinamide adenine dinucleotide phosphate | cytosol | 1.1.1.193 | k141_22_18 | -
Pyrimidine phosphatase | 5-Amino-6-(5'-phosphoribitylamino)uracil + H2O => 4-(1-D-Ribitylamino)-5-aminouracil + Phosphate | cytosol | 3.1.3.-, 3.1.3.104 | - | -
Riboflavin synthase | 4-(1-D-Ribitylamino)-5-aminouracil + 3,4-dihydroxy-2-butanone 4-phosphate => 6,7-Dimethyl-8-(1-D-ribityl)lumazine + 2 H2O + Phosphate | cytosol | 2.5.1.78, 2.5.1.9 | - | -
Riboflavin synthase | 2 6,7-Dimethyl-8-(1-D-ribityl)lumazine => 4-(1-D-Ribitylamino)-5-aminouracil + Riboflavin C17H20N4O6 | cytosol | 2.5.1.9 | - | -
Riboflavin kinase | ATP + Riboflavin C17H20N4O6 => ADP + FMN C17H19N4O9P + H+ | cytosol | 2.7.1.26 | k141_19_99 | -
FMN adenylyltransferase | ATP + FMN C17H19N4O9P + H+ => Flavin adenine dinucleotide oxidized + Diphosphate | cytosol | 2.7.7.2 | k141_19_99 | -
FMN reductase | FMN C17H19N4O9P + H+ + Nicotinamide adenine dinucleotide - reduced => Reduced FMN + Nicotinamide adenine dinucleotide | cytosol | 1.5.1.-, 1.5.1.36, 1.5.1.39, 1.5.1.41, 1.5.1.42 | - | -
L-aspartate oxidase | L-Aspartate + Ubiquinone-8 => H+ + Iminoaspartate + Ubiquinol-8 | cytosol | - | k141_56_126 | -
Quinolinate synthase | Dihydroxyacetone phosphate + Iminoaspartate => 2 H2O + Phosphate + Quinolinate | cytosol | 2.5.1.72 | k141_56_127 | -
Nicotinate-nucleotide diphosphorylase (carboxylating) | 2 H+ + 5-Phospho-alpha-D-ribose 1-diphosphate + Quinolinate => CO2 + Nicotinate D-ribonucleotide + Diphosphate | cytosol | 2.4.2.19 | k141_56_125 | -
L-aspartate oxidase | L-Aspartate + Menaquinone 8 => H+ + Iminoaspartate + Menaquinol 8 | cytosol | - | k141_56_126 | -
L-aspartate oxidase | L-Aspartate + Fumarate => H+ + Iminoaspartate + Succinate | cytosol | 1.5.99 | k141_56_126 | -
L-aspartate oxidase | L-Aspartate + O2 => Hydrogen peroxide + H+ + Iminoaspartate | cytosol | 1.4.3.16 | k141_56_126 | -
3,4-Dihydroxy-2-butanone-4-phosphate synthase | D-Ribulose 5-phosphate => 3,4-dihydroxy-2-butanone 4-phosphate + Formate | cytosol | 4.1.99.12 | - | -
1-Deoxy-D-xylulose kinase | ATP + 1-deoxy-D-xylulose => ADP + 1-deoxy-D-xylulose 5-phosphate + H+ | cytosol | 2.7.1 | k141_19_193 | -
Erythrose 4-phosphate dehydrogenase | D-Erythrose 4-phosphate + H2O + Nicotinamide adenine dinucleotide <=> 4-Phospho-D-erythronate + 2 H+ + Nicotinamide adenine dinucleotide - reduced | cytosol | 1.2.1.72 | k141_56_139 | -
Erythronate 4-phosphate (4per) dehydrogenase | 4-Phospho-D-erythronate + Nicotinamide adenine dinucleotide <=> H+ + Nicotinamide adenine dinucleotide - reduced + 2-Oxo-3-hydroxy-4-phosphobutanoate | cytosol | 1.1.1.290 | k141_17_24 | -
R01195 | Reduced ferredoxin + H+ + Nicotinamide adenine dinucleotide phosphate => Oxidized ferredoxin + Nicotinamide adenine dinucleotide phosphate - reduced | cytosol | - | k141_57_77 | -
GDP diphosphokinase | ATP + GDP => AMP + H+ + Guanosine 3',5'-bis(diphosphate) | cytosol | 2.7.6.5 | k141_56_62 or k141_56_96 | -
Guanosine-3',5'-bis(diphosphate) 3'-diphosphatase | H2O + Guanosine 3',5'-bis(diphosphate) => GDP + Diphosphate | cytosol | 3.1.7.2 | k141_56_62 or k141_56_96 | -
Glutathione oxidoreductase | Oxidized glutathione + H+ + Nicotinamide adenine dinucleotide phosphate - reduced <=> 2 Reduced glutathione + Nicotinamide adenine dinucleotide phosphate | cytosol | 1.8.1.7 | k141_19_105 | -
Glutathione hydralase (periplasmic) | Reduced glutathione + H2O => Cys Gly + L-Glutamate | periplasm | 3.4.19.13 | - | -
GTP cyclohydrolase I | GTP + H2O => 2-Amino-4-hydroxy-6-(erythro-1,2,3-trihydroxypropyl)dihydropteridine triphosphate + Formate + H+ | cytosol | 3.5.4.16 | k141_19_161 | -
Dihydroneopterin triphosphate pyrophosphatase | 2-Amino-4-hydroxy-6-(erythro-1,2,3-trihydroxypropyl)dihydropteridine triphosphate + H2O => Dihydroneopterin monophosphate + H+ + Diphosphate | cytosol | 3.6.1.67 | k141_12_1 or k141_18_68 or k141_51_57 | -
Dihydroneopterin monophosphate dephosphorylase | Dihydroneopterin monophosphate + H2O => Dihydroneopterin + Phosphate | cytosol | 3.6.1.- | k141_12_1 or k141_18_68 or k141_51_57 | -
Dihydroneopterin aldolase reversible | Dihydroneopterin <=> 6-hydroxymethyl dihydropterin + Glycolaldehyde | cytosol | 4.1.2.25 | k141_19_163 | -
6-hydroxymethyl-dihydropterin pyrophosphokinase | 6-hydroxymethyl dihydropterin + ATP => 6-hydroxymethyl-dihydropterin pyrophosphate + AMP + H+ | cytosol | 2.7.6.3 | k141_19_163 | -
GTP diphosphokinase | ATP + GTP => AMP + Guanosine 3'-diphosphate 5'-triphosphate + H+ | cytosol | 2.7.6.5 | k141_56_62 or k141_56_96 | -
Guanosine 3'-diphosphate 5'-triphosphate 3'-diphosphatase | Guanosine 3'-diphosphate 5'-triphosphate + H2O => GTP + Diphosphate | cytosol | 3.1.7.2 | k141_56_62 | -
Guanosine-5'-triphosphate,3'-diphosphate diphosphatase | Guanosine 3'-diphosphate 5'-triphosphate + H2O => H+ + Phosphate + Guanosine 3',5'-bis(diphosphate) | cytosol | 3.6.1.11, 3.6.1.40 | k141_23_53 or k141_53_137 | -
Hydroxyethylthiazole kinase | 4-Methyl-5-(2-hydroxyethyl)-thiazole + ATP => 4-Methyl-5-(2-phosphoethyl)-thiazole + ADP + H+ | cytosol | 2.7.1.50 | k141_8_147 | -
Hydroxymethylpyrimidine kinase (ATP) | 4-Amino-5-hydroxymethyl-2-methylpyrimidine + ATP => 4-Amino-2-methyl-5-phosphomethylpyrimidine + ADP + H+ | cytosol | 2.7.1.49 | k141_8_144 | -
Isochorismate synthase | Chorismate <=> Isochorismate | cytosol | 5.4.4.2 | - | -
Lipoyl-adenylate protein ligase | Lipoyl-AMP => AMP + Lipoate (protein bound) | cytosol | - | k141_16_13 | -
L threonine kinase | ATP + L-Threonine => ADP + H+ + L-Threonine O-3-phosphate | cytosol | 2.7.1.177 | k141_68_16 or k141_8_10 | -
NAD diphosphatase | H2O + Nicotinamide adenine dinucleotide => AMP + 2 H+ + NMN | cytosol | 3.6.1.22, 3.6.1.9 | k141_16_18 or k141_8_84 | -
Nicotinamide-nucleotide adenylyltransferase | ATP + H+ + NMN => Nicotinamide adenine dinucleotide + Diphosphate | cytosol | 2.7.7.1, 2.7.7.18 | k141_53_127 | -
NMN nucleosidase | H2O + NMN => H+ + Nicotinamide + Alpha-D-Ribose 5-phosphate | cytosol | 3.2.2.14 | k141_23_11 | -
PDBL_4 | Dihydroxyacetone phosphate + L-Glutamine + Alpha-D-Ribose 5-phosphate => L-Glutamate + 3 H2O + H+ + Phosphate + Pyridoxal 5'-phosphate | cytosol | - | k141_53_10 and k141_53_11 | -
NAD kinase | ATP + Nicotinamide adenine dinucleotide => ADP + H+ + Nicotinamide adenine dinucleotide phosphate | cytosol | 2.7.1.23 | k141_53_115 | -
NAD synthase (nh3) | ATP + Deamino-NAD+ + Ammonium => AMP + H+ + Nicotinamide adenine dinucleotide + Diphosphate | cytosol | 6.3.1.5, 6.3.5.1 | k141_2_14 | -
Nicotinic acid mononucleotide pyrophosphorylase | ATP + H2O + Nicotinate + 5-Phospho-alpha-D-ribose 1-diphosphate => ADP + Nicotinate D-ribonucleotide + Phosphate + Diphosphate | cytosol | 6.3.4.21 | k141_33_52 | -
PDBL_3 | Dihydroxyacetone phosphate + L-Glutamine + D-Ribulose 5-phosphate => L-Glutamate + 3 H2O + H+ + Phosphate + Pyridoxal 5'-phosphate | cytosol | - | k141_53_10 and k141_53_11 | -
Phosphopantothenoylcysteine decarboxylase | N-((R)-4-Phosphopantothenoyl)-L-cysteine + H+ => CO2 + Pantetheine 4'-phosphate | cytosol | 4.1.1.36 | - | -
Pantetheine-phosphate adenylyltransferase | ATP + H+ + Pantetheine 4'-phosphate => Dephospho-CoA + Diphosphate | cytosol | 2.7.7.3 | k141_33_47 | -
Dephospho-CoA kinase | ATP + Dephospho-CoA => ADP + Coenzyme A + H+ | cytosol | 2.7.1.24 | k141_53_164 | -
O-succinylbenzoate-CoA synthase | 2-Succinyl-6-hydroxy-2,4-cyclohexadiene-1-carboxylate => H2O + O-Succinylbenzoate | cytosol | 4.2.1.113 | - | -
O-succinylbenzoate-CoA ligase | ATP + Coenzyme A + O-Succinylbenzoate => AMP + Diphosphate + O-Succinylbenzoyl-CoA | cytosol | 6.2.1.26 | k141_39_70 | -
Naphthoate synthase | O-Succinylbenzoyl-CoA => Coenzyme A + 1,4-Dihydroxy-2-naphthoate | cytosol | 4.1.3.36 | - | -
Tyrosine lyase | S-Adenosyl-L-methionine + Nicotinamide adenine dinucleotide phosphate - reduced + L-Tyrosine => P-Cresol + 5'-Deoxyadenosine + Dehydroglycine + H+ + L-Methionine + Nicotinamide adenine dinucleotide phosphate | cytosol | 4.1.99.19 | k141_53_102 | -
3-methyl-2-oxobutanoate hydroxymethyltransferase | 3-Methyl-2-oxobutanoate + H2O + 5,10-Methylenetetrahydrofolate => 2-Dehydropantoate + 5,6,7,8-Tetrahydrofolate | cytosol | 2.1.2.11 | - | -
2-dehydropantoate 2-reductase | 2-Dehydropantoate + H+ + Nicotinamide adenine dinucleotide phosphate - reduced => Nicotinamide adenine dinucleotide phosphate + (R)-Pantoate | cytosol | 1.1.1.169 | k141_57_58 | -
Pantothenate synthase | Beta-Alanine + ATP + (R)-Pantoate => AMP + H+ + (R)-Pantothenate + Diphosphate | cytosol | 6.3.2.1 | k141_46_25 | -
Pantothenate kinase | ATP + (R)-Pantothenate => D-4'-Phosphopantothenate + ADP + H+ | cytosol | 2.7.1.33 | k141_51_48 | -
4-Hydroxy-L-threonine kinase | 4-Hydroxy-L-threonine + ATP => ADP + H+ + O-Phospho-4-hydroxy-L-threonine | cytosol | 2.7.1 | - | -
4-Hydroxy-L-threonine synthase | H2O + O-Phospho-4-hydroxy-L-threonine => 4-Hydroxy-L-threonine + Phosphate | cytosol | 4.2.3.1 | k141_53_123 | -
Pyridoxine 5-phosphate phosphatase | H2O + Pyridoxine 5'-phosphate => Phosphate + Pyridoxine | cytosol | 3.1.3.74 | k141_68_37 | -
Pyridoxine kinase | ATP + Pyridoxine => ADP + H+ + Pyridoxine 5'-phosphate | cytosol | 2.7.1.35 | k141_30_11 | -